Cardiolipin Biosynthesis CL(i-16:0/i-16:0/20:0/20:0) (PW546216)

Organism: Mus musculus
Category: Metabolic
Propagated by homology from PW466904

Description
Cardiolipin (CL) is an important component of the inner mitochondrial membrane where it constitutes about 20% of the total lipid composition. It is essential for the optimal function of numerous enzymes that are involved in mitochondrial energy metabolism (Wikipedia). Cardiolipin biosynthesis occurs mainly in the mitochondria, but there also exists an alternative synthesis route for CDP-diacylglycerol that takes place in the endoplasmic reticulum. This second route may supplement this pathway. All membrane-localized enzymes are coloured dark green in the image. First, dihydroxyacetone phosphate (or glycerone phosphate) from glycolysis is used by the cytosolic enzyme glycerol-3-phosphate dehydrogenase [NAD(+)] to synthesize sn-glycerol 3-phosphate. Second, the mitochondrial outer membrane enzyme glycerol-3-phosphate acyltransferase esterifies an acyl-group to the sn-1 position of sn-glycerol 3-phosphate to form 1-acyl-sn-glycerol 3-phosphate (lysophosphatidic acid or LPA). Third, the enzyme 1-acyl-sn-glycerol-3-phosphate acyltransferase converts LPA into phosphatidic acid (PA or 1,2-diacyl-sn-glycerol 3-phosphate) by esterifying an acyl-group to the sn-2 position of the glycerol backbone. PA is then transferred to the inner mitochondrial membrane to continue cardiolipin synthesis. Fourth, magnesium-dependent phosphatidate cytidylyltransferase catalyzes the conversion of PA into CDP-diacylglycerol. Fifth, CDP-diacylglycerol--glycerol-3-phosphate 3-phosphatidyltransferase synthesizes phosphatidylglycerophosphate (PGP). Sixth, phosphatidylglycerophosphatase and protein-tyrosine phosphatase dephosphorylates PGP to form phosphatidylglycerol (PG). Last, cardiolipin synthase catalyzes the synthesis of cardiolipin by transferring a phosphatidyl group from a second CDP-diacylglycerol to PG. It requires a divalent metal cation cofactor.

Proteins
Glycerol-3-phosphate dehydrogenase [NAD(+)], cytoplasmic (Gpd1, P13707); Glycerol-3-phosphate dehydrogenase [NAD(+)], cytoplasmic (Gpd1, Q5DTS5); 1-Acyl-sn-glycerol-3-phosphate acyltransferase epsilon (Agpat5, Q9D1E8); 1-acyl-sn-glycerol-3-phosphate acyltransferase epsilon (Agpat5, Q8CGN6); Phosphatidate cytidylyltransferase 2 (Cds2, Q99L43); Phosphatidate cytidylyltransferase 2 (Cds2, Q6NSU1); CDP-diacylglycerol--glycerol-3-phosphate 3-phosphatidyltransferase, mitochondrial (Pgs1, Q8BHF7); CDP-diacylglycerol--glycerol-3-phosphate 3-phosphatidyltransferase, mitochondrial (Pgs1, Q8R4R7); Phosphatidylglycerophosphatase and protein-tyrosine phosphatase 1 (Ptpmt1, Q66GT5); Phosphatidylglycerophosphatase and protein-tyrosine phosphatase 1 (Ptpmt1, Q9D622); Glycerol-3-phosphate acyltransferase; Cardiolipin synthase

Genes in the diagram
Gpam, Crls1

Metabolites
CDP-DG(20:0/20:0); CDP-DG(i-16:0/i-16:0); Coenzyme A; Cytidine monophosphate; Cytidine triphosphate; Dihydroxyacetone phosphate; Glycerol 3-phosphate; Hydrogen Ion; Isohexadecanoyl-CoA; NAD; NADH; PG(16:0/16:0); Phosphate; Pyrophosphate; Water

Reactions among these elements
1. Dihydroxyacetone phosphate + NADH => Glycerol 3-phosphate + NAD; catalysed by Glycerol-3-phosphate dehydrogenase [NAD(+)], cytoplasmic (Gpd1)